Pathway: Folate biosynthesis - Eubacterium siraeum 70/3
KEGG pathway esu00790
Organism: Eubacterium siraeum 70/3 (Prokaryotes > Bacteria > Clostridia > unclassified Oscillospiraceae)
Genes are placed on KEGG's reference pathway by orthology. The organism may not use every step.
Class: Metabolism > Metabolism of cofactors and vitamins

Tetrahydrofolate biosynthesis, GTP => THF (module M00126, partly present):
1) GTP => Formamidopyrimidine nucleoside triphosphate. GTP + H2O <=> Formamidopyrimidine nucleoside triphosphate (R00428, EC 3.5.4.16). Catalysed by GTP cyclohydrolase I: EUS_23990.
2) Formamidopyrimidine nucleoside triphosphate => 2,5-Diaminopyrimidine nucleoside triphosphate. Formamidopyrimidine nucleoside triphosphate + H2O <=> 2,5-Diaminopyrimidine nucleoside triphosphate + Formate (R05046, EC 3.5.4.16). Catalysed by GTP cyclohydrolase I: EUS_23990.
3) 2,5-Diaminopyrimidine nucleoside triphosphate <=> 2,5-Diamino-6-(5'-triphosphoryl-3',4'-trihydroxy-2'-oxopentyl)-amino-4-oxopyrimidine (R05048, EC 3.5.4.16). Catalysed by GTP cyclohydrolase I: EUS_23990.
4) 2,5-Diamino-6-(5'-triphosphoryl-3',4'-trihydroxy-2'-oxopentyl)-amino-4-oxopyrimidine => 7,8-Dihydroneopterin 3'-triphosphate. 7,8-Dihydroneopterin 3'-triphosphate + H2O <=> 2,5-Diamino-6-(5'-triphosphoryl-3',4'-trihydroxy-2'-oxopentyl)-amino-4-oxopyrimidine (R04639, EC 3.5.4.16). Catalysed by GTP cyclohydrolase I: EUS_23990.
5) 7,8-Dihydroneopterin 3'-triphosphate => Dihydroneopterin phosphate. Reaction R04638. No gene is listed for this step.
6) Dihydroneopterin phosphate => 7,8-Dihydroneopterin. Reaction R04621. No gene is listed for this step.
7) 7,8-Dihydroneopterin => 6-(Hydroxymethyl)-7,8-dihydropterin. Reaction R03504. No gene is listed for this step.
8) 6-(Hydroxymethyl)-7,8-dihydropterin => 6-Hydroxymethyl-7,8-dihydropterin diphosphate. Reaction R03503. No gene is listed for this step.
9) From the product of step 7: 6-(Hydroxymethyl)-7,8-dihydropterin => Dihydropteroate. Reaction R03066. No gene is listed for this step.
10) From the product of step 8: 6-Hydroxymethyl-7,8-dihydropterin diphosphate => Dihydropteroate. Reaction R03067. No gene is listed for this step.
11) Dihydropteroate => Dihydrofolate. ATP + Dihydropteroate + L-Glutamate <=> ADP + Orthophosphate + Dihydrofolate (R02237, EC 6.3.2.12, 6.3.2.17). Catalysed by dihydrofolate synthase / folylpolyglutamate synthase: EUS_27440.
12) Dihydrofolate <=> Tetrahydrofolate. Tetrahydrofolate + NAD+ <=> Dihydrofolate + NADH + H+ (R00936, EC 1.5.1.3). Catalysed by dihydrofolate reductase: EUS_06090. Alternatively: Tetrahydrofolate + NADP+ <=> Dihydrofolate + NADPH + H+ (R00939, EC 1.5.1.3). Catalysed by dihydrofolate reductase: EUS_06090.

Further reactions:
Dihydrofolate <=> Folate. Dihydrofolate + NAD+ <=> Folate + NADH + H+ (R02235, EC 1.5.1.3). Catalysed by dihydrofolate reductase: EUS_06090.
Folate => Tetrahydrofolate. Tetrahydrofolate + 2 NAD+ <=> Folate + 2 NADH + 2 H+ (R00937, EC 1.5.1.3). Catalysed by dihydrofolate reductase: EUS_06090.
Tetrahydrofolate <=> THF-L-glutamate. ATP + Tetrahydrofolate + L-Glutamate <=> ADP + Orthophosphate + THF-L-glutamate (R00942, EC 6.3.2.17). Catalysed by dihydrofolate synthase / folylpolyglutamate synthase: EUS_27440.
Folate => Tetrahydrofolate. Tetrahydrofolate + 2 NADP+ <=> Folate + 2 NADPH + 2 H+ (R00940, EC 1.5.1.3). Catalysed by dihydrofolate reductase: EUS_06090.
Dihydrofolate <=> Folate. Dihydrofolate + NADP+ <=> Folate + NADPH + H+ (R02236, EC 1.5.1.3). Catalysed by dihydrofolate reductase: EUS_06090.
7,8-Dihydrobiopterin => Tetrahydrobiopterin. Tetrahydrobiopterin + NADP+ <=> 7,8-Dihydrobiopterin + NADPH + H+ (R11765, EC 1.5.1.3). Catalysed by dihydrofolate reductase: EUS_06090.
THF-polyglutamate <=> THF-polyglutamate. ATP + THF-polyglutamate(n) + L-Glutamate <=> ADP + Orthophosphate + THF-polyglutamate(n+1) (R04241, EC 6.3.2.17). Catalysed by dihydrofolate synthase / folylpolyglutamate synthase: EUS_27440.
